One subsystem of Salmonella typhimurium LT2 (ModelSEED/ProjectNotebooks), a genome-scale metabolic model of Salmonella enterica subsp. enterica serovar Typhimurium str. LT2: 15 reactions and 11 genes.
The model file names no subsystems; reactions are grouped by the subsystem or pathway that their identifiers have in BiGG, VMH, KEGG or MetaCyc, so a group may be only a fragment of its pathway.

1. NADH:6,7-dihydropteridine oxidoreductase, EC 1.5.1.34, 1.6.99.7
   NADH + H+ + Dihydrobiopterin <=> NAD + Tetrahydrobiopterin  (cytosol)
   Genes: peg_558

2. NADPH:6,7-dihydropteridine oxidoreductase, EC 1.5.1.34
   NADPH + H+ + Dihydrobiopterin <=> NADP + Tetrahydrobiopterin  (cytosol)
   Genes: peg_558

3. GTP 7,8-8,9-dihydrolase, EC 3.5.4.16
   GTP + H2O => Formamidopyrimidine nucleoside triphosphate  (cytosol)
   Genes: peg_2118

4. Formamidopyrimidine nucleoside triphosphate 7,8-8,9-dihydrolase, EC 3.5.4.16
   H2O + Formamidopyrimidine nucleoside triphosphate <=> 2,5-Diaminopyrimidine nucleoside triphosphate + Formate + H+  (cytosol)
   Genes: peg_2118

5. GTP 7,8-8,9-dihydrolase, EC 3.5.4.16
   2,5-Diaminopyrimidine nucleoside triphosphate <=> 2,5-Diamino-6-(5'-triphosphoryl-3',4'-trihydroxy-2'-oxopentyl)- amino-4-oxopyrimidine  (cytosol)
   Genes: peg_2118

6. 2-Amino-4-hydroxy-6-(erythro-1,2,3-trihydroxypropyl), EC 3.5.4.16
   2,5-Diamino-6-(5'-triphosphoryl-3',4'-trihydroxy-2'-oxopentyl)- amino-4-oxopyrimidine => H2O + 7,8-Dihydroneopterin 3'-triphosphate  (cytosol)
   Genes: peg_2118

7. 2-Amino-4-hydroxy-6-(erythro-1,2,3-trihydroxypropyl), EC 3.1.3.1
   3 H2O + 7,8-Dihydroneopterin 3'-triphosphate => Dihydroneopterin + 3 Phosphate + 3 H+  (cytosol)
   Genes: GAP

8. 2-Amino-4-hydroxy-6-(D-erythro-1,2,3-trihydroxypropyl)-7,8-, EC 4.1.2.25
   Dihydroneopterin <=> 6-hydroxymethyl dihydropterin + Glycolaldehyde  (cytosol)
   Genes: peg_3097

9. 2-Amino-4-hydroxy-6-hydroxymethyl-7,8-dihydropteridine:4-, EC 2.5.1.15
   6-hydroxymethyl dihydropterin + ABEE <=> H2O + Dihydropteroate  (cytosol)
   Genes: peg_3182

10. 7,8-dihydropteroate:L-glutamate ligase (ADP-forming), EC 6.3.2.12, 6.3.2.17
   L-Glutamate + Dihydropteroate + ATP => Dihydrofolate + Phosphate + ADP + H+  (cytosol)
   Genes: peg_2288

11. ATP:2-amino-4-hydroxy-6-hydroxymethyl-7,8-dihydropteridine, EC 2.7.6.3
   6-hydroxymethyl dihydropterin + ATP <=> AMP + 2-Amino-4-hydroxy-6-hydroxymethyl-7-8-dihydropteridinediphosphate  (cytosol)
   Genes: peg_181

12. 2-Amino-4-hydroxy-6-hydroxymethyl-7,8-dihydropteridine-, EC 2.5.1.15
   2-Amino-4-hydroxy-6-hydroxymethyl-7-8-dihydropteridinediphosphate + ABEE => Dihydropteroate + PPi  (cytosol)
   Genes: peg_3182

13. chorismate:L-glutamine aminotransferase, EC 2.6.1.85
   Chorismate + L-Glutamine <=> ADC + L-Glutamate  (cytosol)
   Genes: peg_1670 or peg_1765 or peg_3349

14. Tetrahydrofolate:L-glutamate gamma-ligase (ADP-forming), EC 6.3.2.17
   L-Glutamate + ATP + Tetrahydrofolate => Phosphate + THF-L-glutamate + ADP + H+  (cytosol)
   Genes: peg_2288

15. 4-amino-4-deoxychorismate pyruvate-lyase, EC 4.1.3.38
   ADC => ABEE + Pyruvate + H+  (cytosol)
   Genes: peg_1159

Subsystem: Folate biosynthesis